One subsystem of Lactobacillus sp. FMNP02 (Tjmoutinho/Lactobacillus), a genome-scale metabolic model of Lactobacillus sp. FMNP02: 13 reactions and 16 genes.
The model file names no subsystems; reactions are grouped by the subsystem or pathway that their identifiers have in BiGG, VMH, KEGG or MetaCyc, so a group may be only a fragment of its pathway.

1. 5-Amino-2-oxopentanoate:2-oxoglutarate aminotransferase, EC 2.6.1.9
   2-Oxoglutarate + L-histidinol-phosphate <=> L-Glutamate + imidazole acetol-phosphate  (cytosol)
   Genes: 1590063_._3_._peg_._627 or 1590063_._3_._peg_._636

2. N-Formyl-L-glutamate amidohydrolase, EC 3.5.1.68
   H2O + N-Formyl-L-glutamate <=> L-Glutamate + Formate  (cytosol)
   Genes: 1590063_._3_._peg_._760 or 1590063_._3_._peg_._761

3. N-Formimino-L-glutamate formiminohydrolase, EC 3.5.3.8
   L-Glutamate + Formamide => H2O + N-Formimino-L-glutamate  (cytosol)
   Genes: 1590063_._3_._peg_._980

4. 5-Formiminotetrahydrofolate:L-glutamate N-formiminotransferase, EC 2.1.2.5
   L-Glutamate + 5-Formiminotetrahydrofolate <=> Tetrahydrofolate + N-Formimino-L-glutamate  (cytosol)
   Genes: 1590063_._3_._peg_._839

5. L-Histidinol-phosphate phosphohydrolase, EC 3.1.3.15
   H2O + L-histidinol-phosphate => Phosphate + L-Histidinol  (cytosol)
   Genes: 1590063_._3_._peg_._404

6. L-Histidinol:NAD+ oxidoreductase, EC 1.1.1.23
   NAD + L-Histidinol <=> NADH + H+ + L-Histidinal  (cytosol)
   Genes: 1590063_._3_._peg_._634 or 1590063_._3_._peg_._634

7. L-Histidinal:NAD+ oxidoreductase, EC 1.1.1.23
   H2O + NAD + L-Histidinal => NADH + 2 H+ + L-Histidine  (cytosol)
   Genes: 1590063_._3_._peg_._634 or 1590063_._3_._peg_._634

8. beta-Alanyl-N(pai)-methyl-L-histidine hydrolase, EC 3.4.13.20, 3.4.13.5
   H2O + Anserine <=> beta-Alanine + 1-Methylhistidine  (cytosol)
   Genes: 1590063_._3_._peg_._1585

9. Phosphoribosyl-ATP pyrophosphohydrolase, EC 3.6.1.31
   H2O + Phosphoribosyl-ATP => PPi + 2 H+ + Phosphoribosyl-AMP  (cytosol)
   Genes: (1590063_._3_._peg_._628 or 1590063_._3_._peg_._629) and 1590063_._3_._peg_._629

10. 1-(5-phospho-D-ribosyl)-AMP 1,6-hydrolase, EC 3.5.4.19
   H2O + Phosphoribosyl-AMP <=> phosphoribosylformiminoaicar-phosphate  (cytosol)
   Genes: (1590063_._3_._peg_._628 or 1590063_._3_._peg_._629) and 1590063_._3_._peg_._629

11. N-(5'-Phospho-D-ribosylformimino)-5-amino-1- (5''-phospho-D-ribosyl)-4-imidazolecarboxamide ketol-isomerase, EC 5.3.1.16
   H+ + phosphoribosylformiminoaicar-phosphate <=> phosphoribulosylformimino-AICAR-phosphate  (cytosol)
   Genes: 1590063_._3_._peg_._631

12. Imidazole-glycerol-3-phosphate synthase, EC 2.4.2.-, 4.1.3.-, 4.3.2.10
   L-Glutamine + phosphoribulosylformimino-AICAR-phosphate => L-Glutamate + 2 H+ + D-erythro-imidazol-glycerol-phosphate + AICAR  (cytosol)
   Genes: 1590063_._3_._peg_._630

13. D-erythro-1-(Imidazol-4-yl)glycerol 3-phosphate hydro-lyase, EC 4.2.1.19
   D-erythro-imidazol-glycerol-phosphate => H2O + imidazole acetol-phosphate  (cytosol)
   Genes: 1590063_._3_._peg_._633 or (1590063_._3_._peg_._2867 or 1590063_._3_._peg_._2897)

Genes: 1590063_._3_._peg_._627, 1590063_._3_._peg_._636, 1590063_._3_._peg_._404, 1590063_._3_._peg_._634, 1590063_._3_._peg_._760, 1590063_._3_._peg_._761, 1590063_._3_._peg_._628, 1590063_._3_._peg_._629, 1590063_._3_._peg_._1585, 1590063_._3_._peg_._631, 1590063_._3_._peg_._630, 1590063_._3_._peg_._980, 1590063_._3_._peg_._633, 1590063_._3_._peg_._2867, 1590063_._3_._peg_._2897, 1590063_._3_._peg_._839

Subsystem: Histidine metabolism